# Cardiolipin Biosynthesis CL(22:5(4Z,7Z,10Z,13Z,16Z)/22:6(4Z,7Z,10Z,13Z,16Z,19Z)/22:6(4Z,7Z,10Z,13Z,16Z,19Z)/16:0) (SMP0095499, PW096520)

Organism: Rattus norvegicus
Category: Metabolic

## Summary
Cardiolipin (CL) is an important component of the inner mitochondrial membrane where it constitutes about 20% of the total lipid composition. It is essential for the optimal function of numerous enzymes that are involved in mitochondrial energy metabolism (Wikipedia). Cardiolipin biosynthesis occurs mainly in the mitochondria, but there also exists an alternative synthesis route for CDP-diacylglycerol that takes place in the endoplasmic reticulum. This second route may supplement this pathway. All membrane-localized enzymes are coloured dark green in the image. First, dihydroxyacetone phosphate (or glycerone phosphate) from glycolysis is used by the cytosolic enzyme glycerol-3-phosphate dehydrogenase [NAD(+)] to synthesize sn-glycerol 3-phosphate. Second, the mitochondrial outer membrane enzyme glycerol-3-phosphate acyltransferase esterifies an acyl-group to the sn-1 position of sn-glycerol 3-phosphate to form 1-acyl-sn-glycerol 3-phosphate (lysophosphatidic acid or LPA). Third, the enzyme 1-acyl-sn-glycerol-3-phosphate acyltransferase converts LPA into phosphatidic acid (PA or 1,2-diacyl-sn-glycerol 3-phosphate) by esterifying an acyl-group to the sn-2 position of the glycerol backbone. PA is then transferred to the inner mitochondrial membrane to continue cardiolipin synthesis. Fourth, magnesium-dependent phosphatidate cytidylyltransferase catalyzes the conversion of PA into CDP-diacylglycerol. Fifth, CDP-diacylglycerol--glycerol-3-phosphate 3-phosphatidyltransferase synthesizes phosphatidylglycerophosphate (PGP). Sixth, phosphatidylglycerophosphatase and protein-tyrosine phosphatase dephosphorylates PGP to form phosphatidylglycerol (PG). Last, cardiolipin synthase catalyzes the synthesis of cardiolipin by transferring a phosphatidyl group from a second CDP-diacylglycerol to PG. It requires a divalent metal cation cofactor.

## Reactions and transport
1. NADH + Dihydroxyacetone phosphate + Hydrogen Ion => NAD + Glycerol 3-phosphate; catalysed by Glycerol-3-phosphate dehydrogenase [NAD(+)], cytoplasmic (Gpd1l)
2. Osbondoyl-CoA + Glycerol 3-phosphate => Coenzyme A + LPA(22:5(4Z,7Z,10Z,13Z,16Z)/0:0); catalysed by Glycerol-3-phosphate acyltransferase 2, mitochondrial (Gpat2)
3. Docosahexaenoyl-CoA + LPA(22:5(4Z,7Z,10Z,13Z,16Z)/0:0) => Coenzyme A + PA(22:5(4Z,7Z,10Z,13Z,16Z)/22:6(4Z,7Z,10Z,13Z,16Z,19Z)); catalysed by 1-acylglycerol-3-phosphate O-acyltransferase 1
4. Transport: PA(22:5(4Z,7Z,10Z,13Z,16Z)/22:6(4Z,7Z,10Z,13Z,16Z,19Z)) [Mitochondrial Outer Membrane] => PA(22:5(4Z,7Z,10Z,13Z,16Z)/22:6(4Z,7Z,10Z,13Z,16Z,19Z)) [Mitochondrial Inner Membrane]
5. Cytidine triphosphate + PA(22:5(4Z,7Z,10Z,13Z,16Z)/22:6(4Z,7Z,10Z,13Z,16Z,19Z)) => Pyrophosphate + CDP-DG(22:5(4Z,7Z,10Z,13Z,16Z)/22:6(4Z,7Z,10Z,13Z,16Z,19Z)); catalysed by Phosphatidate cytidylyltransferase (Cds2); EC 2.7.7.41
6. CDP-DG(22:5(4Z,7Z,10Z,13Z,16Z)/22:6(4Z,7Z,10Z,13Z,16Z,19Z)) + Glycerol 3-phosphate => Cytidine monophosphate + PGP(22:5(4Z,7Z,10Z,13Z,16Z)/22:6(4Z,7Z,10Z,13Z,16Z,19Z)); catalysed by CDP-diacylglycerol--glycerol-3-phosphate 3-phosphatidyltransferase (Pgs1); EC 2.7.8.5
7. Water + PGP(22:5(4Z,7Z,10Z,13Z,16Z)/22:6(4Z,7Z,10Z,13Z,16Z,19Z)) => PG(22:5(4Z,7Z,10Z,13Z,16Z)/22:6(4Z,7Z,10Z,13Z,16Z,19Z)) + Phosphate; catalysed by Phosphatidylglycerophosphatase and protein-tyrosine phosphatase 1 (Ptpmt1)
8. PG(22:5(4Z,7Z,10Z,13Z,16Z)/22:6(4Z,7Z,10Z,13Z,16Z,19Z)) + CDP-DG(22:6(4Z,7Z,10Z,13Z,16Z,19Z)/16:0) => Cytidine monophosphate + CL(22:5(4Z,7Z,10Z,13Z,16Z)/22:6(4Z,7Z,10Z,13Z,16Z,19Z)/22:6(4Z,7Z,10Z,13Z,16Z,19Z)/16:0); catalysed by Cardiolipin synthase (CMP-forming) (Crls1)

## Linked pathways
Glycolysis via Dihydroxyacetone phosphate

## Proteins
Phosphatidate cytidylyltransferase (Cds2, G3V8W2); Phosphatidylglycerophosphatase and protein-tyrosine phosphatase 1 (Ptpmt1, G3V7B6); CDP-diacylglycerol--glycerol-3-phosphate 3-phosphatidyltransferase (Pgs1, D4A5W8); Cardiolipin synthase (CMP-forming) (Crls1, Q5U2V5); Glycerol-3-phosphate dehydrogenase [NAD(+)] (Gpd1l, D3ZAP9); Glycerol-3-phosphate acyltransferase 2, mitochondrial (Gpat2, D3ZI76); 1-acylglycerol-3-phosphate O-acyltransferase 1

## Metabolites
CDP-DG(22:5(4Z,7Z,10Z,13Z,16Z)/22:6(4Z,7Z,10Z,13Z,16Z,19Z)); CDP-DG(22:6(4Z,7Z,10Z,13Z,16Z,19Z)/16:0); CL(22:5(4Z,7Z,10Z,13Z,16Z)/22:6(4Z,7Z,10Z,13Z,16Z,19Z)/22:6(4Z,7Z,10Z,13Z,16Z,19Z)/16:0); Coenzyme A; Cytidine monophosphate; Cytidine triphosphate; Dihydroxyacetone phosphate; Docosahexaenoyl-CoA; Glycerol 3-phosphate; Hydrogen Ion; LPA(22:5(4Z,7Z,10Z,13Z,16Z)/0:0); NAD; NADH; Osbondoyl-CoA; PA(22:5(4Z,7Z,10Z,13Z,16Z)/22:6(4Z,7Z,10Z,13Z,16Z,19Z)); PG(22:5(4Z,7Z,10Z,13Z,16Z)/22:6(4Z,7Z,10Z,13Z,16Z,19Z)); PGP(22:5(4Z,7Z,10Z,13Z,16Z)/22:6(4Z,7Z,10Z,13Z,16Z,19Z)); Phosphate; Pyrophosphate; Water